One subsystem of modelKMX_Glucoseoxidase (edkerk/pcSecYeastSpecies), a genome-scale metabolic model of an organism or community that the file does not name: 21477 reactions and 269 genes (part 36 of 103).
The model file names no subsystems; reactions are grouped by the subsystem or pathway that their identifiers have in BiGG, VMH, KEGG or MetaCyc, so a group may be only a fragment of its pathway.

reaction | equation | compartment | EC | gene rule | PMID
KLMA 30483 ERAD misfold sec Kar2p complex | 8 H2O[endoplasmic reticulum] + 8 ATP [endoplasmic reticulum] + KLMA_30483 [endoplasmic reticulum] => 8 H+[endoplasmic reticulum] + 8 phosphate [endoplasmic reticulum] + 8 ADP [endoplasmic reticulum] + KLMA_30483_misf [endoplasmic reticulum] | several | - | - | -
KLMA 30483 cycle accumulation sec acc kar2p complex | 80 H2O[endoplasmic reticulum] + 80 ATP [endoplasmic reticulum] + KLMA_30483_misf2 [endoplasmic reticulum] => 80 H+[endoplasmic reticulum] + 80 phosphate [endoplasmic reticulum] + 80 ADP [endoplasmic reticulum] + KLMA_30483_misfolding_acc [endoplasmic reticulum] | several | - | - | -
KLMA_30483_COPII_TransM_ERGL1B_sec_Sec12p_Sar1p_Sec23p_Sec24p_Bet1p_Bos1p_complex Pre budding complex forming for soluble proteins | H2O[endoplasmic reticulum] + GTP [endoplasmic reticulum] + KLMA_30483 [endoplasmic reticulum] => H+[endoplasmic reticulum] + GDP [endoplasmic reticulum] + phosphate [endoplasmic reticulum] + KLMA_30483_COP_coated [endoplasmic reticulum] | several | - | - | -
KLMA_30483_COPII_common_ERGLA_Sec12p_Sar1p_Sec23p_Sec24p_Erv29p COPII formation | KLMA_30483_COP_coated [endoplasmic reticulum] => KLMA 30483 COP coated [cytoplasm] | several | - | - | -
KLMA_30483_COPII_common_ERGLA_Ypt1p_Uso1p_bug1p_Bet3p_Bet5p_Trs20p_Trs23p_Trs31p_Trs33p COPII fusion | H2O [cytoplasm] + GTP [cytoplasm] + KLMA 30483 COP coated [cytoplasm] => H+ [cytoplasm] + phosphate [cytoplasm] + GDP [cytoplasm] + KLMA_30483[Golgi] [Golgi] | several | - | - | -
KLMA_30502_OG_M1_ERNG_FLI_NG_Cwh41p_complex ER Glycan trimming I | 5 H2O[endoplasmic reticulum] + KLMA_30502_OG_M1_G3M9 [endoplasmic reticulum] => 5 D-glucose[endoplasmic reticulum] + KLMA_30502_OG_M1_G2M9 [endoplasmic reticulum] | several | - | - | -
KLMA_30502_OG_M1_ERNG_FLII_NG_Rot2p_complex ER Glycan trimming II | 5 H2O[endoplasmic reticulum] + KLMA_30502_OG_M1_G2M9 [endoplasmic reticulum] => 5 D-glucose[endoplasmic reticulum] + KLMA_30502_OG_M1_G1M9 [endoplasmic reticulum] | several | - | - | -
KLMA_30502_OG_M1_ERNG_FLIII_NG_Rot2p_complex ER Glycan trimming III | 5 H2O[endoplasmic reticulum] + KLMA_30502_OG_M1_G1M9 [endoplasmic reticulum] => 5 D-glucose[endoplasmic reticulum] + KLMA_30502_OG_M1_M9 [endoplasmic reticulum] | several | - | - | -
KLMA_30502_OG_M1_ERNG_FLIV_NG_Mns1p_complex ER demanosylation I | 5 H2O[endoplasmic reticulum] + KLMA_30502_OG_M1_M9 [endoplasmic reticulum] => 5 D-mannose [endoplasmic reticulum] + KLMA_30502_OG_M1_M8 [endoplasmic reticulum] | several | - | - | -
KLMA_30502_OG_M1_M8_COPII_TransM_ERGL1B_sec_Sec12p_Sar1p_Sec23p_Sec24p_Bet1p_Bos1p_complex Pre budding complex forming for soluble proteins | H2O[endoplasmic reticulum] + GTP [endoplasmic reticulum] + KLMA_30502_OG_M1_M8 [endoplasmic reticulum] => H+[endoplasmic reticulum] + GDP [endoplasmic reticulum] + phosphate [endoplasmic reticulum] + KLMA_30502_OG_M1_M8_COP_coated [endoplasmic reticulum] | several | - | - | -
KLMA_30502_OG_M1_M8_COPII_common_ERGLA_Sec12p_Sar1p_Sec23p_Sec24p_Erv29p COPII formation | KLMA_30502_OG_M1_M8_COP_coated [endoplasmic reticulum] => KLMA 30502 OG M1 M8 COP coated [cytoplasm] | several | - | - | -
KLMA_30502_OG_M1_M8_COPII_common_ERGLA_Ypt1p_Uso1p_bug1p_Bet3p_Bet5p_Trs20p_Trs23p_Trs31p_Trs33p COPII fusion | H2O [cytoplasm] + GTP [cytoplasm] + KLMA 30502 OG M1 M8 COP coated [cytoplasm] => H+ [cytoplasm] + phosphate [cytoplasm] + GDP [cytoplasm] + KLMA 30502 OG M1 M8[Golgi] [Golgi] | several | - | - | -
KLMA 30502 OG M1 M9 ERAD misfold sec Kar2p complex | 25 H2O[endoplasmic reticulum] + 25 ATP [endoplasmic reticulum] + KLMA_30502_OG_M1_M9 [endoplasmic reticulum] => 25 H+[endoplasmic reticulum] + 25 phosphate [endoplasmic reticulum] + 25 ADP [endoplasmic reticulum] + KLMA_30502_OG_M1_M9_misf [endoplasmic reticulum] | several | - | - | -
KLMA_30502_OG_M1_M9_ER demanosylation_s_ERAD3A_sec_Mns1p_complex | 5 H2O[endoplasmic reticulum] + KLMA_30502_OG_M1_M9_misf_G1 [endoplasmic reticulum] => 5 D-mannose [endoplasmic reticulum] + KLMA_30502_OG_M1_M9_misf_G2 [endoplasmic reticulum] | several | - | - | -
KLMA_30502_OG_M1_M9_ERNG_FL_NG_Htm1p_Pdi1P complex ER demanosylation | 5 H2O[endoplasmic reticulum] + KLMA_30502_OG_M1_M9_misf_G2 [endoplasmic reticulum] => 5 D-mannose [endoplasmic reticulum] + KLMA_30502_OG_M1_M9_misf_G3 [endoplasmic reticulum] | several | - | - | -
KLMA 30502 OG M1 M9 cycle accumulation sec acc kar2p complex | 250 H2O[endoplasmic reticulum] + 250 ATP [endoplasmic reticulum] + KLMA_30502_OG_M1_M9_misf2 [endoplasmic reticulum] => 250 H+[endoplasmic reticulum] + 250 phosphate [endoplasmic reticulum] + 250 ADP [endoplasmic reticulum] + KLMA_30502_OG_M1_M9_misfolding_acc [endoplasmic reticulum] | several | - | - | -
KLMA_30512_ERNG_FLI_NG_Cwh41p_complex ER Glycan trimming I | H2O[endoplasmic reticulum] + KLMA_30512_G3M9 [endoplasmic reticulum] => D-glucose[endoplasmic reticulum] + KLMA_30512_G2M9 [endoplasmic reticulum] | several | - | - | -
KLMA_30512_ERNG_FLII_NG_Rot2p_complex ER Glycan trimming II | H2O[endoplasmic reticulum] + KLMA_30512_G2M9 [endoplasmic reticulum] => D-glucose[endoplasmic reticulum] + KLMA_30512_G1M9 [endoplasmic reticulum] | several | - | - | -
KLMA_30512_ERNG_FLIII_NG_Rot2p_complex ER Glycan trimming III | H2O[endoplasmic reticulum] + KLMA_30512_G1M9 [endoplasmic reticulum] => D-glucose[endoplasmic reticulum] + KLMA_30512_M9 [endoplasmic reticulum] | several | - | - | -
KLMA_30512_ERNG_FLIV_NG_Mns1p_complex ER demanosylation I | H2O[endoplasmic reticulum] + KLMA_30512_M9 [endoplasmic reticulum] => D-mannose [endoplasmic reticulum] + KLMA_30512_M8 [endoplasmic reticulum] | several | - | - | -
KLMA_30512_M8_COPII_TransM_ERGL1B_sec_Sec12p_Sar1p_Sec23p_Sec24p_Bet1p_Bos1p_complex Pre budding complex forming for soluble proteins | H2O[endoplasmic reticulum] + GTP [endoplasmic reticulum] + KLMA_30512_M8 [endoplasmic reticulum] => H+[endoplasmic reticulum] + GDP [endoplasmic reticulum] + phosphate [endoplasmic reticulum] + KLMA_30512_M8_COP_coated [endoplasmic reticulum] | several | - | - | -
KLMA_30512_M8_COPII_common_ERGLA_Sec12p_Sar1p_Sec23p_Sec24p_Erv29p COPII formation | KLMA_30512_M8_COP_coated [endoplasmic reticulum] => KLMA 30512 M8 COP coated [cytoplasm] | several | - | - | -
KLMA_30512_M8_COPII_common_ERGLA_Ypt1p_Uso1p_bug1p_Bet3p_Bet5p_Trs20p_Trs23p_Trs31p_Trs33p COPII fusion | H2O [cytoplasm] + GTP [cytoplasm] + KLMA 30512 M8 COP coated [cytoplasm] => H+ [cytoplasm] + phosphate [cytoplasm] + GDP [cytoplasm] + KLMA 30512 M8[Golgi] [Golgi] | several | - | - | -
KLMA 30512 M9 ERAD misfold sec Kar2p complex | 8 H2O[endoplasmic reticulum] + 8 ATP [endoplasmic reticulum] + KLMA_30512_M9 [endoplasmic reticulum] => 8 H+[endoplasmic reticulum] + 8 phosphate [endoplasmic reticulum] + 8 ADP [endoplasmic reticulum] + KLMA_30512_M9_misf [endoplasmic reticulum] | several | - | - | -
KLMA_30512_M9_ER demanosylation_s_ERAD3A_sec_Mns1p_complex | H2O[endoplasmic reticulum] + KLMA_30512_M9_misf_G1 [endoplasmic reticulum] => D-mannose [endoplasmic reticulum] + KLMA_30512_M9_misf_G2 [endoplasmic reticulum] | several | - | - | -
KLMA_30512_M9_ERNG_FL_NG_Htm1p_Pdi1P complex ER demanosylation | H2O[endoplasmic reticulum] + KLMA_30512_M9_misf_G2 [endoplasmic reticulum] => D-mannose [endoplasmic reticulum] + KLMA_30512_M9_misf_G3 [endoplasmic reticulum] | several | - | - | -
KLMA 30512 M9 cycle accumulation sec acc kar2p complex | 80 H2O[endoplasmic reticulum] + 80 ATP [endoplasmic reticulum] + KLMA_30512_M9_misf2 [endoplasmic reticulum] => 80 H+[endoplasmic reticulum] + 80 phosphate [endoplasmic reticulum] + 80 ADP [endoplasmic reticulum] + KLMA_30512_M9_misfolding_acc [endoplasmic reticulum] | several | - | - | -
KLMA_40137_ERNG_FLI_NG_Cwh41p_complex ER Glycan trimming I | H2O[endoplasmic reticulum] + KLMA_40137_G3M9 [endoplasmic reticulum] => D-glucose[endoplasmic reticulum] + KLMA_40137_G2M9 [endoplasmic reticulum] | several | - | - | -
KLMA_40137_ERNG_FLII_NG_Rot2p_complex ER Glycan trimming II | H2O[endoplasmic reticulum] + KLMA_40137_G2M9 [endoplasmic reticulum] => D-glucose[endoplasmic reticulum] + KLMA_40137_G1M9 [endoplasmic reticulum] | several | - | - | -
KLMA_40137_ERNG_FLIII_NG_Rot2p_complex ER Glycan trimming III | H2O[endoplasmic reticulum] + KLMA_40137_G1M9 [endoplasmic reticulum] => D-glucose[endoplasmic reticulum] + KLMA_40137_M9 [endoplasmic reticulum] | several | - | - | -
KLMA_40137_ERNG_FLIV_NG_Mns1p_complex ER demanosylation I | H2O[endoplasmic reticulum] + KLMA_40137_M9 [endoplasmic reticulum] => D-mannose [endoplasmic reticulum] + KLMA_40137_M8 [endoplasmic reticulum] | several | - | - | -
KLMA_40137_M8_COPII_TransM_ERGL1B_sec_Sec12p_Sar1p_Sec23p_Sec24p_Bet1p_Bos1p_complex Pre budding complex forming for soluble proteins | H2O[endoplasmic reticulum] + GTP [endoplasmic reticulum] + KLMA_40137_M8 [endoplasmic reticulum] => H+[endoplasmic reticulum] + GDP [endoplasmic reticulum] + phosphate [endoplasmic reticulum] + KLMA_40137_M8_COP_coated [endoplasmic reticulum] | several | - | - | -
KLMA_40137_M8_COPII_common_ERGLA_Sec12p_Sar1p_Sec23p_Sec24p_Erv29p COPII formation | KLMA_40137_M8_COP_coated [endoplasmic reticulum] => KLMA 40137 M8 COP coated [cytoplasm] | several | - | - | -
KLMA_40137_M8_COPII_common_ERGLA_Ypt1p_Uso1p_bug1p_Bet3p_Bet5p_Trs20p_Trs23p_Trs31p_Trs33p COPII fusion | H2O [cytoplasm] + GTP [cytoplasm] + KLMA 40137 M8 COP coated [cytoplasm] => H+ [cytoplasm] + phosphate [cytoplasm] + GDP [cytoplasm] + KLMA 40137 M8[Golgi] [Golgi] | several | - | - | -
KLMA 40137 M9 ERAD misfold sec Kar2p complex | 15 H2O[endoplasmic reticulum] + 15 ATP [endoplasmic reticulum] + KLMA_40137_M9 [endoplasmic reticulum] => 15 H+[endoplasmic reticulum] + 15 phosphate [endoplasmic reticulum] + 15 ADP [endoplasmic reticulum] + KLMA_40137_M9_misf [endoplasmic reticulum] | several | - | - | -
KLMA_40137_M9_ER demanosylation_s_ERAD3A_sec_Mns1p_complex | H2O[endoplasmic reticulum] + KLMA_40137_M9_misf_G1 [endoplasmic reticulum] => D-mannose [endoplasmic reticulum] + KLMA_40137_M9_misf_G2 [endoplasmic reticulum] | several | - | - | -
KLMA_40137_M9_ERNG_FL_NG_Htm1p_Pdi1P complex ER demanosylation | H2O[endoplasmic reticulum] + KLMA_40137_M9_misf_G2 [endoplasmic reticulum] => D-mannose [endoplasmic reticulum] + KLMA_40137_M9_misf_G3 [endoplasmic reticulum] | several | - | - | -
KLMA 40137 M9 cycle accumulation sec acc kar2p complex | 150 H2O[endoplasmic reticulum] + 150 ATP [endoplasmic reticulum] + KLMA_40137_M9_misf2 [endoplasmic reticulum] => 150 H+[endoplasmic reticulum] + 150 phosphate [endoplasmic reticulum] + 150 ADP [endoplasmic reticulum] + KLMA_40137_M9_misfolding_acc [endoplasmic reticulum] | several | - | - | -
KLMA 40289 ERAD misfold sec Kar2p complex | 4 H2O[endoplasmic reticulum] + 4 ATP [endoplasmic reticulum] + KLMA_40289 [endoplasmic reticulum] => 4 H+[endoplasmic reticulum] + 4 phosphate [endoplasmic reticulum] + 4 ADP [endoplasmic reticulum] + KLMA_40289_misf [endoplasmic reticulum] | several | - | - | -
KLMA 40289 cycle accumulation sec acc kar2p complex | 40 H2O[endoplasmic reticulum] + 40 ATP [endoplasmic reticulum] + KLMA_40289_misf2 [endoplasmic reticulum] => 40 H+[endoplasmic reticulum] + 40 phosphate [endoplasmic reticulum] + 40 ADP [endoplasmic reticulum] + KLMA_40289_misfolding_acc [endoplasmic reticulum] | several | - | - | -
KLMA_40289_s_COPII_normal_ERGL1A_sec_Sec12p_Sar1p_Sec23p_Sec24p_Erv29p_Bet1p_Bos1p_complex Pre budding complex forming for soluble proteins | H2O[endoplasmic reticulum] + GTP [endoplasmic reticulum] + KLMA_40289 [endoplasmic reticulum] => H+[endoplasmic reticulum] + GDP [endoplasmic reticulum] + phosphate [endoplasmic reticulum] + KLMA_40289_COP_coated [endoplasmic reticulum] | several | - | - | -
KLMA_40289_COPII_common_ERGLA_Sec12p_Sar1p_Sec23p_Sec24p_Erv29p COPII formation | KLMA_40289_COP_coated [endoplasmic reticulum] => KLMA 40289 COP coated [cytoplasm] | several | - | - | -
KLMA_40289_COPII_common_ERGLA_Ypt1p_Uso1p_bug1p_Bet3p_Bet5p_Trs20p_Trs23p_Trs31p_Trs33p COPII fusion | H2O [cytoplasm] + GTP [cytoplasm] + KLMA 40289 COP coated [cytoplasm] => H+ [cytoplasm] + phosphate [cytoplasm] + GDP [cytoplasm] + KLMA_40289[Golgi] [Golgi] | several | - | - | -
KLMA 40448 ERAD misfold sec Kar2p complex | 4 H2O[endoplasmic reticulum] + 4 ATP [endoplasmic reticulum] + KLMA_40448 [endoplasmic reticulum] => 4 H+[endoplasmic reticulum] + 4 phosphate [endoplasmic reticulum] + 4 ADP [endoplasmic reticulum] + KLMA_40448_misf [endoplasmic reticulum] | several | - | - | -
KLMA 40448 cycle accumulation sec acc kar2p complex | 40 H2O[endoplasmic reticulum] + 40 ATP [endoplasmic reticulum] + KLMA_40448_misf2 [endoplasmic reticulum] => 40 H+[endoplasmic reticulum] + 40 phosphate [endoplasmic reticulum] + 40 ADP [endoplasmic reticulum] + KLMA_40448_misfolding_acc [endoplasmic reticulum] | several | - | - | -
KLMA_40448_s_COPII_normal_ERGL1A_sec_Sec12p_Sar1p_Sec23p_Sec24p_Erv29p_Bet1p_Bos1p_complex Pre budding complex forming for soluble proteins | H2O[endoplasmic reticulum] + GTP [endoplasmic reticulum] + KLMA_40448 [endoplasmic reticulum] => H+[endoplasmic reticulum] + GDP [endoplasmic reticulum] + phosphate [endoplasmic reticulum] + KLMA_40448_COP_coated [endoplasmic reticulum] | several | - | - | -
KLMA_40448_COPII_common_ERGLA_Sec12p_Sar1p_Sec23p_Sec24p_Erv29p COPII formation | KLMA_40448_COP_coated [endoplasmic reticulum] => KLMA 40448 COP coated [cytoplasm] | several | - | - | -
KLMA_40448_COPII_common_ERGLA_Ypt1p_Uso1p_bug1p_Bet3p_Bet5p_Trs20p_Trs23p_Trs31p_Trs33p COPII fusion | H2O [cytoplasm] + GTP [cytoplasm] + KLMA 40448 COP coated [cytoplasm] => H+ [cytoplasm] + phosphate [cytoplasm] + GDP [cytoplasm] + KLMA_40448[Golgi] [Golgi] | several | - | - | -
KLMA_40481_OG_M1_ERNG_FLI_NG_Cwh41p_complex ER Glycan trimming I | 4 H2O[endoplasmic reticulum] + KLMA_40481_OG_M1_G3M9 [endoplasmic reticulum] => 4 D-glucose[endoplasmic reticulum] + KLMA_40481_OG_M1_G2M9 [endoplasmic reticulum] | several | - | - | -
KLMA_40481_OG_M1_ERNG_FLII_NG_Rot2p_complex ER Glycan trimming II | 4 H2O[endoplasmic reticulum] + KLMA_40481_OG_M1_G2M9 [endoplasmic reticulum] => 4 D-glucose[endoplasmic reticulum] + KLMA_40481_OG_M1_G1M9 [endoplasmic reticulum] | several | - | - | -
KLMA_40481_OG_M1_ERNG_FLIII_NG_Rot2p_complex ER Glycan trimming III | 4 H2O[endoplasmic reticulum] + KLMA_40481_OG_M1_G1M9 [endoplasmic reticulum] => 4 D-glucose[endoplasmic reticulum] + KLMA_40481_OG_M1_M9 [endoplasmic reticulum] | several | - | - | -
KLMA_40481_OG_M1_ERNG_FLIV_NG_Mns1p_complex ER demanosylation I | 4 H2O[endoplasmic reticulum] + KLMA_40481_OG_M1_M9 [endoplasmic reticulum] => 4 D-mannose [endoplasmic reticulum] + KLMA_40481_OG_M1_M8 [endoplasmic reticulum] | several | - | - | -
KLMA_40481_OG_M1_M8_s_COPII_normal_ERGL1A_sec_Sec12p_Sar1p_Sec23p_Sec24p_Erv29p_Bet1p_Bos1p_complex Pre budding complex forming for soluble proteins | H2O[endoplasmic reticulum] + GTP [endoplasmic reticulum] + KLMA_40481_OG_M1_M8 [endoplasmic reticulum] => H+[endoplasmic reticulum] + GDP [endoplasmic reticulum] + phosphate [endoplasmic reticulum] + KLMA_40481_OG_M1_M8_COP_coated [endoplasmic reticulum] | several | - | - | -
KLMA_40481_OG_M1_M8_COPII_common_ERGLA_Sec12p_Sar1p_Sec23p_Sec24p_Erv29p COPII formation | KLMA_40481_OG_M1_M8_COP_coated [endoplasmic reticulum] => KLMA 40481 OG M1 M8 COP coated [cytoplasm] | several | - | - | -
KLMA_40481_OG_M1_M8_COPII_common_ERGLA_Ypt1p_Uso1p_bug1p_Bet3p_Bet5p_Trs20p_Trs23p_Trs31p_Trs33p COPII fusion | H2O [cytoplasm] + GTP [cytoplasm] + KLMA 40481 OG M1 M8 COP coated [cytoplasm] => H+ [cytoplasm] + phosphate [cytoplasm] + GDP [cytoplasm] + KLMA 40481 OG M1 M8[Golgi] [Golgi] | several | - | - | -
KLMA 40481 OG M1 M9 ERAD misfold sec Kar2p complex | 20 H2O[endoplasmic reticulum] + 20 ATP [endoplasmic reticulum] + KLMA_40481_OG_M1_M9 [endoplasmic reticulum] => 20 H+[endoplasmic reticulum] + 20 phosphate [endoplasmic reticulum] + 20 ADP [endoplasmic reticulum] + KLMA_40481_OG_M1_M9_misf [endoplasmic reticulum] | several | - | - | -
KLMA_40481_OG_M1_M9_ER demanosylation_s_ERAD3A_sec_Mns1p_complex | 4 H2O[endoplasmic reticulum] + KLMA_40481_OG_M1_M9_misf_G1 [endoplasmic reticulum] => 4 D-mannose [endoplasmic reticulum] + KLMA_40481_OG_M1_M9_misf_G2 [endoplasmic reticulum] | several | - | - | -
KLMA_40481_OG_M1_M9_ERNG_FL_NG_Htm1p_Pdi1P complex ER demanosylation | 4 H2O[endoplasmic reticulum] + KLMA_40481_OG_M1_M9_misf_G2 [endoplasmic reticulum] => 4 D-mannose [endoplasmic reticulum] + KLMA_40481_OG_M1_M9_misf_G3 [endoplasmic reticulum] | several | - | - | -
KLMA 40481 OG M1 M9 cycle accumulation sec acc kar2p complex | 200 H2O[endoplasmic reticulum] + 200 ATP [endoplasmic reticulum] + KLMA_40481_OG_M1_M9_misf2 [endoplasmic reticulum] => 200 H+[endoplasmic reticulum] + 200 phosphate [endoplasmic reticulum] + 200 ADP [endoplasmic reticulum] + KLMA_40481_OG_M1_M9_misfolding_acc [endoplasmic reticulum] | several | - | - | -
KLMA_40599_ERNG_FLI_NG_Cwh41p_complex ER Glycan trimming I | 2 H2O[endoplasmic reticulum] + KLMA_40599_G3M9 [endoplasmic reticulum] => 2 D-glucose[endoplasmic reticulum] + KLMA_40599_G2M9 [endoplasmic reticulum] | several | - | - | -
KLMA_40599_ERNG_FLII_NG_Rot2p_complex ER Glycan trimming II | 2 H2O[endoplasmic reticulum] + KLMA_40599_G2M9 [endoplasmic reticulum] => 2 D-glucose[endoplasmic reticulum] + KLMA_40599_G1M9 [endoplasmic reticulum] | several | - | - | -
KLMA_40599_ERNG_FLIII_NG_Rot2p_complex ER Glycan trimming III | 2 H2O[endoplasmic reticulum] + KLMA_40599_G1M9 [endoplasmic reticulum] => 2 D-glucose[endoplasmic reticulum] + KLMA_40599_M9 [endoplasmic reticulum] | several | - | - | -
KLMA_40599_ERNG_FLIV_NG_Mns1p_complex ER demanosylation I | 2 H2O[endoplasmic reticulum] + KLMA_40599_M9 [endoplasmic reticulum] => 2 D-mannose [endoplasmic reticulum] + KLMA_40599_M8 [endoplasmic reticulum] | several | - | - | -
KLMA_40599_M8_COPII_TransM_ERGL1B_sec_Sec12p_Sar1p_Sec23p_Sec24p_Bet1p_Bos1p_complex Pre budding complex forming for soluble proteins | H2O[endoplasmic reticulum] + GTP [endoplasmic reticulum] + KLMA_40599_M8 [endoplasmic reticulum] => H+[endoplasmic reticulum] + GDP [endoplasmic reticulum] + phosphate [endoplasmic reticulum] + KLMA_40599_M8_COP_coated [endoplasmic reticulum] | several | - | - | -
KLMA_40599_M8_COPII_common_ERGLA_Sec12p_Sar1p_Sec23p_Sec24p_Erv29p COPII formation | KLMA_40599_M8_COP_coated [endoplasmic reticulum] => KLMA 40599 M8 COP coated [cytoplasm] | several | - | - | -
KLMA_40599_M8_COPII_common_ERGLA_Ypt1p_Uso1p_bug1p_Bet3p_Bet5p_Trs20p_Trs23p_Trs31p_Trs33p COPII fusion | H2O [cytoplasm] + GTP [cytoplasm] + KLMA 40599 M8 COP coated [cytoplasm] => H+ [cytoplasm] + phosphate [cytoplasm] + GDP [cytoplasm] + KLMA 40599 M8[Golgi] [Golgi] | several | - | - | -
KLMA 40599 M9 ERAD misfold sec Kar2p complex | 13 H2O[endoplasmic reticulum] + 13 ATP [endoplasmic reticulum] + KLMA_40599_M9 [endoplasmic reticulum] => 13 H+[endoplasmic reticulum] + 13 phosphate [endoplasmic reticulum] + 13 ADP [endoplasmic reticulum] + KLMA_40599_M9_misf [endoplasmic reticulum] | several | - | - | -
KLMA_30116_GPI_the luminal part of the protein is attached to a GPI anchor via a phosphoethanolaminethe luminal part of the protein is attached to a GPI anchor via a phosphoethanolamine_GPIR_complex | 6-O-2-O-((2-aminoethyl)phosphoryl)-alpha-D-mannosyl-(1-2)-{alpha-D-mannosyl-2-O-((2-aminoethyl)phosphoryl)-(1-2)-alpha-D-mannosyl-(1-6)-2-O-((2-aminoethyl)phosphoryl)-alpha-D-mannosyl-(1-4)-alpha-D-glucosaminyl}-O-acyl-1-phosphatidyl-1D-myo-inositol [endoplasmic reticulum] + KLMA_30116 [endoplasmic reticulum] => H2O[endoplasmic reticulum] + KLMA_30116_GPI_G1 [endoplasmic reticulum] | several | - | - | -
KLMA_30116_GPI_removes the acyl chain from the inositol_Bst1p | KLMA_30116_GPI_G1 [endoplasmic reticulum] => palmitate [endoplasmic reticulum membrane] + KLMA_30116_GPI_G2 [endoplasmic reticulum] | several | - | - | -
KLMA_30116_GPI_removal of the unsaturated acyl chain at the sn-2 position of diacylglycerol to form lyso-GPI_Per1p | H2O[endoplasmic reticulum] + KLMA_30116_GPI_G2 [endoplasmic reticulum] => oleate [endoplasmic reticulum] + KLMA_30116_GPI_G3 [endoplasmic reticulum] | several | - | - | -
KLMA_40599_M9_ER demanosylation_s_ERAD3A_sec_Mns1p_complex | 2 H2O[endoplasmic reticulum] + KLMA_40599_M9_misf_G1 [endoplasmic reticulum] => 2 D-mannose [endoplasmic reticulum] + KLMA_40599_M9_misf_G2 [endoplasmic reticulum] | several | - | - | -
KLMA_40599_M9_ERNG_FL_NG_Htm1p_Pdi1P complex ER demanosylation | 2 H2O[endoplasmic reticulum] + KLMA_40599_M9_misf_G2 [endoplasmic reticulum] => 2 D-mannose [endoplasmic reticulum] + KLMA_40599_M9_misf_G3 [endoplasmic reticulum] | several | - | - | -
KLMA 40599 M9 cycle accumulation sec acc kar2p complex | 130 H2O[endoplasmic reticulum] + 130 ATP [endoplasmic reticulum] + KLMA_40599_M9_misf2 [endoplasmic reticulum] => 130 H+[endoplasmic reticulum] + 130 phosphate [endoplasmic reticulum] + 130 ADP [endoplasmic reticulum] + KLMA_40599_M9_misfolding_acc [endoplasmic reticulum] | several | - | - | -
KLMA 40601 ERAD misfold sec Kar2p complex | 16 H2O[endoplasmic reticulum] + 16 ATP [endoplasmic reticulum] + KLMA_40601 [endoplasmic reticulum] => 16 H+[endoplasmic reticulum] + 16 phosphate [endoplasmic reticulum] + 16 ADP [endoplasmic reticulum] + KLMA_40601_misf [endoplasmic reticulum] | several | - | - | -
KLMA 40601 cycle accumulation sec acc kar2p complex | 160 H2O[endoplasmic reticulum] + 160 ATP [endoplasmic reticulum] + KLMA_40601_misf2 [endoplasmic reticulum] => 160 H+[endoplasmic reticulum] + 160 phosphate [endoplasmic reticulum] + 160 ADP [endoplasmic reticulum] + KLMA_40601_misfolding_acc [endoplasmic reticulum] | several | - | - | -
KLMA_40601_s_COPII_normal_ERGL1A_sec_Sec12p_Sar1p_Sec23p_Sec24p_Erv29p_Bet1p_Bos1p_complex Pre budding complex forming for soluble proteins | H2O[endoplasmic reticulum] + GTP [endoplasmic reticulum] + KLMA_40601 [endoplasmic reticulum] => H+[endoplasmic reticulum] + GDP [endoplasmic reticulum] + phosphate [endoplasmic reticulum] + KLMA_40601_COP_coated [endoplasmic reticulum] | several | - | - | -
KLMA_40601_COPII_common_ERGLA_Sec12p_Sar1p_Sec23p_Sec24p_Erv29p COPII formation | KLMA_40601_COP_coated [endoplasmic reticulum] => KLMA 40601 COP coated [cytoplasm] | several | - | - | -
KLMA_40601_COPII_common_ERGLA_Ypt1p_Uso1p_bug1p_Bet3p_Bet5p_Trs20p_Trs23p_Trs31p_Trs33p COPII fusion | H2O [cytoplasm] + GTP [cytoplasm] + KLMA 40601 COP coated [cytoplasm] => H+ [cytoplasm] + phosphate [cytoplasm] + GDP [cytoplasm] + KLMA_40601[Golgi] [Golgi] | several | - | - | -
KLMA 40604 ERAD misfold sec Kar2p complex | 5 H2O[endoplasmic reticulum] + 5 ATP [endoplasmic reticulum] + KLMA_40604 [endoplasmic reticulum] => 5 H+[endoplasmic reticulum] + 5 phosphate [endoplasmic reticulum] + 5 ADP [endoplasmic reticulum] + KLMA_40604_misf [endoplasmic reticulum] | several | - | - | -
KLMA 40604 cycle accumulation sec acc kar2p complex | 50 H2O[endoplasmic reticulum] + 50 ATP [endoplasmic reticulum] + KLMA_40604_misf2 [endoplasmic reticulum] => 50 H+[endoplasmic reticulum] + 50 phosphate [endoplasmic reticulum] + 50 ADP [endoplasmic reticulum] + KLMA_40604_misfolding_acc [endoplasmic reticulum] | several | - | - | -
KLMA_40604_COPII_TransM_ERGL1B_sec_Sec12p_Sar1p_Sec23p_Sec24p_Bet1p_Bos1p_complex Pre budding complex forming for soluble proteins | H2O[endoplasmic reticulum] + GTP [endoplasmic reticulum] + KLMA_40604 [endoplasmic reticulum] => H+[endoplasmic reticulum] + GDP [endoplasmic reticulum] + phosphate [endoplasmic reticulum] + KLMA_40604_COP_coated [endoplasmic reticulum] | several | - | - | -
KLMA_40604_COPII_common_ERGLA_Sec12p_Sar1p_Sec23p_Sec24p_Erv29p COPII formation | KLMA_40604_COP_coated [endoplasmic reticulum] => KLMA 40604 COP coated [cytoplasm] | several | - | - | -
KLMA_40604_COPII_common_ERGLA_Ypt1p_Uso1p_bug1p_Bet3p_Bet5p_Trs20p_Trs23p_Trs31p_Trs33p COPII fusion | H2O [cytoplasm] + GTP [cytoplasm] + KLMA 40604 COP coated [cytoplasm] => H+ [cytoplasm] + phosphate [cytoplasm] + GDP [cytoplasm] + KLMA_40604[Golgi] [Golgi] | several | - | - | -
KLMA_50145_ERNG_FLI_NG_Cwh41p_complex ER Glycan trimming I | H2O[endoplasmic reticulum] + KLMA_50145_G3M9 [endoplasmic reticulum] => D-glucose[endoplasmic reticulum] + KLMA_50145_G2M9 [endoplasmic reticulum] | several | - | - | -
KLMA_50145_ERNG_FLII_NG_Rot2p_complex ER Glycan trimming II | H2O[endoplasmic reticulum] + KLMA_50145_G2M9 [endoplasmic reticulum] => D-glucose[endoplasmic reticulum] + KLMA_50145_G1M9 [endoplasmic reticulum] | several | - | - | -
KLMA_50145_ERNG_FLIII_NG_Rot2p_complex ER Glycan trimming III | H2O[endoplasmic reticulum] + KLMA_50145_G1M9 [endoplasmic reticulum] => D-glucose[endoplasmic reticulum] + KLMA_50145_M9 [endoplasmic reticulum] | several | - | - | -
KLMA_50145_ERNG_FLIV_NG_Mns1p_complex ER demanosylation I | H2O[endoplasmic reticulum] + KLMA_50145_M9 [endoplasmic reticulum] => D-mannose [endoplasmic reticulum] + KLMA_50145_M8 [endoplasmic reticulum] | several | - | - | -
KLMA_50145_M8_COPII_TransM_ERGL1B_sec_Sec12p_Sar1p_Sec23p_Sec24p_Bet1p_Bos1p_complex Pre budding complex forming for soluble proteins | H2O[endoplasmic reticulum] + GTP [endoplasmic reticulum] + KLMA_50145_M8 [endoplasmic reticulum] => H+[endoplasmic reticulum] + GDP [endoplasmic reticulum] + phosphate [endoplasmic reticulum] + KLMA_50145_M8_COP_coated [endoplasmic reticulum] | several | - | - | -
KLMA_50145_M8_COPII_common_ERGLA_Sec12p_Sar1p_Sec23p_Sec24p_Erv29p COPII formation | KLMA_50145_M8_COP_coated [endoplasmic reticulum] => KLMA 50145 M8 COP coated [cytoplasm] | several | - | - | -
KLMA_50145_M8_COPII_common_ERGLA_Ypt1p_Uso1p_bug1p_Bet3p_Bet5p_Trs20p_Trs23p_Trs31p_Trs33p COPII fusion | H2O [cytoplasm] + GTP [cytoplasm] + KLMA 50145 M8 COP coated [cytoplasm] => H+ [cytoplasm] + phosphate [cytoplasm] + GDP [cytoplasm] + KLMA 50145 M8[Golgi] [Golgi] | several | - | - | -
KLMA 50145 M9 ERAD misfold sec Kar2p complex | 5 H2O[endoplasmic reticulum] + 5 ATP [endoplasmic reticulum] + KLMA_50145_M9 [endoplasmic reticulum] => 5 H+[endoplasmic reticulum] + 5 phosphate [endoplasmic reticulum] + 5 ADP [endoplasmic reticulum] + KLMA_50145_M9_misf [endoplasmic reticulum] | several | - | - | -
KLMA_50145_M9_ER demanosylation_s_ERAD3A_sec_Mns1p_complex | H2O[endoplasmic reticulum] + KLMA_50145_M9_misf_G1 [endoplasmic reticulum] => D-mannose [endoplasmic reticulum] + KLMA_50145_M9_misf_G2 [endoplasmic reticulum] | several | - | - | -
KLMA_50145_M9_ERNG_FL_NG_Htm1p_Pdi1P complex ER demanosylation | H2O[endoplasmic reticulum] + KLMA_50145_M9_misf_G2 [endoplasmic reticulum] => D-mannose [endoplasmic reticulum] + KLMA_50145_M9_misf_G3 [endoplasmic reticulum] | several | - | - | -
KLMA 50145 M9 cycle accumulation sec acc kar2p complex | 50 H2O[endoplasmic reticulum] + 50 ATP [endoplasmic reticulum] + KLMA_50145_M9_misf2 [endoplasmic reticulum] => 50 H+[endoplasmic reticulum] + 50 phosphate [endoplasmic reticulum] + 50 ADP [endoplasmic reticulum] + KLMA_50145_M9_misfolding_acc [endoplasmic reticulum] | several | - | - | -
KLMA_50394_GPI_G6_M9_ER demanosylation_s_ERAD3A_sec_Mns1p_complex | H2O[endoplasmic reticulum] + KLMA_50394_GPI_G6_M9_misf_G1 [endoplasmic reticulum] => D-mannose [endoplasmic reticulum] + KLMA_50394_GPI_G6_M9_misf_G2 [endoplasmic reticulum] | several | - | - | -
KLMA_50394_GPI_G6_M9_ERNG_FL_NG_Htm1p_Pdi1P complex ER demanosylation | H2O[endoplasmic reticulum] + KLMA_50394_GPI_G6_M9_misf_G2 [endoplasmic reticulum] => D-mannose [endoplasmic reticulum] + KLMA_50394_GPI_G6_M9_misf_G3 [endoplasmic reticulum] | several | - | - | -
KLMA 50394 GPI G6 M9 GPImisfoldII | H2O[endoplasmic reticulum] + KLMA_50394_GPI_G6_M9_misf_G3 [endoplasmic reticulum] => 6-O-2-O-alpha-D-mannosyl-(1-2)-{alpha-D-mannosyl-2-O-((2-aminoethyl)phosphoryl)-(1-2)-alpha-D-mannosyl-(1-6)-2-O-((2-aminoethyl)phosphoryl)-alpha-D-mannosyl-(1-4)-alpha-D-glucosaminyl}-O-inositol-P-ceramide C (C26) [endoplasmic reticulum] + KLMA_50394_GPI_G6_M9_misf_G4 [endoplasmic reticulum] | several | - | - | -
KLMA 50394 GPI G6 M9 cycle accumulation sec acc kar2p complex | 40 H2O[endoplasmic reticulum] + 40 ATP [endoplasmic reticulum] + KLMA_50394_GPI_G6_M9_misf2 [endoplasmic reticulum] => 40 H+[endoplasmic reticulum] + 40 phosphate [endoplasmic reticulum] + 40 ADP [endoplasmic reticulum] + KLMA_50394_GPI_G6_M9_misfolding_acc [endoplasmic reticulum] | several | - | - | -
KLMA 50417 ERAD misfold sec Kar2p complex | 5 H2O[endoplasmic reticulum] + 5 ATP [endoplasmic reticulum] + KLMA_50417 [endoplasmic reticulum] => 5 H+[endoplasmic reticulum] + 5 phosphate [endoplasmic reticulum] + 5 ADP [endoplasmic reticulum] + KLMA_50417_misf [endoplasmic reticulum] | several | - | - | -
KLMA 50417 cycle accumulation sec acc kar2p complex | 50 H2O[endoplasmic reticulum] + 50 ATP [endoplasmic reticulum] + KLMA_50417_misf2 [endoplasmic reticulum] => 50 H+[endoplasmic reticulum] + 50 phosphate [endoplasmic reticulum] + 50 ADP [endoplasmic reticulum] + KLMA_50417_misfolding_acc [endoplasmic reticulum] | several | - | - | -
KLMA_50417_COPII_TransM_ERGL1B_sec_Sec12p_Sar1p_Sec23p_Sec24p_Bet1p_Bos1p_complex Pre budding complex forming for soluble proteins | H2O[endoplasmic reticulum] + GTP [endoplasmic reticulum] + KLMA_50417 [endoplasmic reticulum] => H+[endoplasmic reticulum] + GDP [endoplasmic reticulum] + phosphate [endoplasmic reticulum] + KLMA_50417_COP_coated [endoplasmic reticulum] | several | - | - | -
KLMA_50417_COPII_common_ERGLA_Sec12p_Sar1p_Sec23p_Sec24p_Erv29p COPII formation | KLMA_50417_COP_coated [endoplasmic reticulum] => KLMA 50417 COP coated [cytoplasm] | several | - | - | -
KLMA_50417_COPII_common_ERGLA_Ypt1p_Uso1p_bug1p_Bet3p_Bet5p_Trs20p_Trs23p_Trs31p_Trs33p COPII fusion | H2O [cytoplasm] + GTP [cytoplasm] + KLMA 50417 COP coated [cytoplasm] => H+ [cytoplasm] + phosphate [cytoplasm] + GDP [cytoplasm] + KLMA_50417[Golgi] [Golgi] | several | - | - | -
KLMA_50522_ERNG_FLI_NG_Cwh41p_complex ER Glycan trimming I | 9 H2O[endoplasmic reticulum] + KLMA_50522_G3M9 [endoplasmic reticulum] => 9 D-glucose[endoplasmic reticulum] + KLMA_50522_G2M9 [endoplasmic reticulum] | several | - | - | -
KLMA_50522_ERNG_FLII_NG_Rot2p_complex ER Glycan trimming II | 9 H2O[endoplasmic reticulum] + KLMA_50522_G2M9 [endoplasmic reticulum] => 9 D-glucose[endoplasmic reticulum] + KLMA_50522_G1M9 [endoplasmic reticulum] | several | - | - | -
KLMA_50522_ERNG_FLIII_NG_Rot2p_complex ER Glycan trimming III | 9 H2O[endoplasmic reticulum] + KLMA_50522_G1M9 [endoplasmic reticulum] => 9 D-glucose[endoplasmic reticulum] + KLMA_50522_M9 [endoplasmic reticulum] | several | - | - | -
KLMA_50522_ERNG_FLIV_NG_Mns1p_complex ER demanosylation I | 9 H2O[endoplasmic reticulum] + KLMA_50522_M9 [endoplasmic reticulum] => 9 D-mannose [endoplasmic reticulum] + KLMA_50522_M8 [endoplasmic reticulum] | several | - | - | -
KLMA_50522_M8_s_COPII_normal_ERGL1A_sec_Sec12p_Sar1p_Sec23p_Sec24p_Erv29p_Bet1p_Bos1p_complex Pre budding complex forming for soluble proteins | H2O[endoplasmic reticulum] + GTP [endoplasmic reticulum] + KLMA_50522_M8 [endoplasmic reticulum] => H+[endoplasmic reticulum] + GDP [endoplasmic reticulum] + phosphate [endoplasmic reticulum] + KLMA_50522_M8_COP_coated [endoplasmic reticulum] | several | - | - | -
KLMA_50522_M8_COPII_common_ERGLA_Sec12p_Sar1p_Sec23p_Sec24p_Erv29p COPII formation | KLMA_50522_M8_COP_coated [endoplasmic reticulum] => KLMA 50522 M8 COP coated [cytoplasm] | several | - | - | -
KLMA_50522_M8_COPII_common_ERGLA_Ypt1p_Uso1p_bug1p_Bet3p_Bet5p_Trs20p_Trs23p_Trs31p_Trs33p COPII fusion | H2O [cytoplasm] + GTP [cytoplasm] + KLMA 50522 M8 COP coated [cytoplasm] => H+ [cytoplasm] + phosphate [cytoplasm] + GDP [cytoplasm] + KLMA 50522 M8[Golgi] [Golgi] | several | - | - | -
KLMA 50522 M9 ERAD misfold sec Kar2p complex | 23 H2O[endoplasmic reticulum] + 23 ATP [endoplasmic reticulum] + KLMA_50522_M9 [endoplasmic reticulum] => 23 H+[endoplasmic reticulum] + 23 phosphate [endoplasmic reticulum] + 23 ADP [endoplasmic reticulum] + KLMA_50522_M9_misf [endoplasmic reticulum] | several | - | - | -
KLMA_50522_M9_ER demanosylation_s_ERAD3A_sec_Mns1p_complex | 9 H2O[endoplasmic reticulum] + KLMA_50522_M9_misf_G1 [endoplasmic reticulum] => 9 D-mannose [endoplasmic reticulum] + KLMA_50522_M9_misf_G2 [endoplasmic reticulum] | several | - | - | -
KLMA_50522_M9_ERNG_FL_NG_Htm1p_Pdi1P complex ER demanosylation | 9 H2O[endoplasmic reticulum] + KLMA_50522_M9_misf_G2 [endoplasmic reticulum] => 9 D-mannose [endoplasmic reticulum] + KLMA_50522_M9_misf_G3 [endoplasmic reticulum] | several | - | - | -
KLMA 50522 M9 cycle accumulation sec acc kar2p complex | 230 H2O[endoplasmic reticulum] + 230 ATP [endoplasmic reticulum] + KLMA_50522_M9_misf2 [endoplasmic reticulum] => 230 H+[endoplasmic reticulum] + 230 phosphate [endoplasmic reticulum] + 230 ADP [endoplasmic reticulum] + KLMA_50522_M9_misfolding_acc [endoplasmic reticulum] | several | - | - | -
KLMA_60108_ERNG_FLI_NG_Cwh41p_complex ER Glycan trimming I | H2O[endoplasmic reticulum] + KLMA_60108_G3M9 [endoplasmic reticulum] => D-glucose[endoplasmic reticulum] + KLMA_60108_G2M9 [endoplasmic reticulum] | several | - | - | -
KLMA_60108_ERNG_FLII_NG_Rot2p_complex ER Glycan trimming II | H2O[endoplasmic reticulum] + KLMA_60108_G2M9 [endoplasmic reticulum] => D-glucose[endoplasmic reticulum] + KLMA_60108_G1M9 [endoplasmic reticulum] | several | - | - | -
KLMA_60108_ERNG_FLIII_NG_Rot2p_complex ER Glycan trimming III | H2O[endoplasmic reticulum] + KLMA_60108_G1M9 [endoplasmic reticulum] => D-glucose[endoplasmic reticulum] + KLMA_60108_M9 [endoplasmic reticulum] | several | - | - | -
KLMA_60108_ERNG_FLIV_NG_Mns1p_complex ER demanosylation I | H2O[endoplasmic reticulum] + KLMA_60108_M9 [endoplasmic reticulum] => D-mannose [endoplasmic reticulum] + KLMA_60108_M8 [endoplasmic reticulum] | several | - | - | -
KLMA_60108_M8_COPII_TransM_ERGL1B_sec_Sec12p_Sar1p_Sec23p_Sec24p_Bet1p_Bos1p_complex Pre budding complex forming for soluble proteins | H2O[endoplasmic reticulum] + GTP [endoplasmic reticulum] + KLMA_60108_M8 [endoplasmic reticulum] => H+[endoplasmic reticulum] + GDP [endoplasmic reticulum] + phosphate [endoplasmic reticulum] + KLMA_60108_M8_COP_coated [endoplasmic reticulum] | several | - | - | -
KLMA_60108_M8_COPII_common_ERGLA_Sec12p_Sar1p_Sec23p_Sec24p_Erv29p COPII formation | KLMA_60108_M8_COP_coated [endoplasmic reticulum] => KLMA 60108 M8 COP coated [cytoplasm] | several | - | - | -
KLMA_60108_M8_COPII_common_ERGLA_Ypt1p_Uso1p_bug1p_Bet3p_Bet5p_Trs20p_Trs23p_Trs31p_Trs33p COPII fusion | H2O [cytoplasm] + GTP [cytoplasm] + KLMA 60108 M8 COP coated [cytoplasm] => H+ [cytoplasm] + phosphate [cytoplasm] + GDP [cytoplasm] + KLMA 60108 M8[Golgi] [Golgi] | several | - | - | -
KLMA 60108 M9 ERAD misfold sec Kar2p complex | 9 H2O[endoplasmic reticulum] + 9 ATP [endoplasmic reticulum] + KLMA_60108_M9 [endoplasmic reticulum] => 9 H+[endoplasmic reticulum] + 9 phosphate [endoplasmic reticulum] + 9 ADP [endoplasmic reticulum] + KLMA_60108_M9_misf [endoplasmic reticulum] | several | - | - | -
KLMA_60108_M9_ER demanosylation_s_ERAD3A_sec_Mns1p_complex | H2O[endoplasmic reticulum] + KLMA_60108_M9_misf_G1 [endoplasmic reticulum] => D-mannose [endoplasmic reticulum] + KLMA_60108_M9_misf_G2 [endoplasmic reticulum] | several | - | - | -
KLMA_60108_M9_ERNG_FL_NG_Htm1p_Pdi1P complex ER demanosylation | H2O[endoplasmic reticulum] + KLMA_60108_M9_misf_G2 [endoplasmic reticulum] => D-mannose [endoplasmic reticulum] + KLMA_60108_M9_misf_G3 [endoplasmic reticulum] | several | - | - | -
KLMA 60108 M9 cycle accumulation sec acc kar2p complex | 90 H2O[endoplasmic reticulum] + 90 ATP [endoplasmic reticulum] + KLMA_60108_M9_misf2 [endoplasmic reticulum] => 90 H+[endoplasmic reticulum] + 90 phosphate [endoplasmic reticulum] + 90 ADP [endoplasmic reticulum] + KLMA_60108_M9_misfolding_acc [endoplasmic reticulum] | several | - | - | -
KLMA 60158 ERAD misfold sec Kar2p complex | 4 H2O[endoplasmic reticulum] + 4 ATP [endoplasmic reticulum] + KLMA_60158 [endoplasmic reticulum] => 4 H+[endoplasmic reticulum] + 4 phosphate [endoplasmic reticulum] + 4 ADP [endoplasmic reticulum] + KLMA_60158_misf [endoplasmic reticulum] | several | - | - | -
KLMA 60158 cycle accumulation sec acc kar2p complex | 40 H2O[endoplasmic reticulum] + 40 ATP [endoplasmic reticulum] + KLMA_60158_misf2 [endoplasmic reticulum] => 40 H+[endoplasmic reticulum] + 40 phosphate [endoplasmic reticulum] + 40 ADP [endoplasmic reticulum] + KLMA_60158_misfolding_acc [endoplasmic reticulum] | several | - | - | -
KLMA_60158_COPII_TransM_ERGL1B_sec_Sec12p_Sar1p_Sec23p_Sec24p_Bet1p_Bos1p_complex Pre budding complex forming for soluble proteins | H2O[endoplasmic reticulum] + GTP [endoplasmic reticulum] + KLMA_60158 [endoplasmic reticulum] => H+[endoplasmic reticulum] + GDP [endoplasmic reticulum] + phosphate [endoplasmic reticulum] + KLMA_60158_COP_coated [endoplasmic reticulum] | several | - | - | -
KLMA_60158_COPII_common_ERGLA_Sec12p_Sar1p_Sec23p_Sec24p_Erv29p COPII formation | KLMA_60158_COP_coated [endoplasmic reticulum] => KLMA 60158 COP coated [cytoplasm] | several | - | - | -
KLMA_60158_COPII_common_ERGLA_Ypt1p_Uso1p_bug1p_Bet3p_Bet5p_Trs20p_Trs23p_Trs31p_Trs33p COPII fusion | H2O [cytoplasm] + GTP [cytoplasm] + KLMA 60158 COP coated [cytoplasm] => H+ [cytoplasm] + phosphate [cytoplasm] + GDP [cytoplasm] + KLMA_60158[Golgi] [Golgi] | several | - | - | -
KLMA_60191_ERNG_FLI_NG_Cwh41p_complex ER Glycan trimming I | 6 H2O[endoplasmic reticulum] + KLMA_60191_G3M9 [endoplasmic reticulum] => 6 D-glucose[endoplasmic reticulum] + KLMA_60191_G2M9 [endoplasmic reticulum] | several | - | - | -
KLMA_60191_ERNG_FLII_NG_Rot2p_complex ER Glycan trimming II | 6 H2O[endoplasmic reticulum] + KLMA_60191_G2M9 [endoplasmic reticulum] => 6 D-glucose[endoplasmic reticulum] + KLMA_60191_G1M9 [endoplasmic reticulum] | several | - | - | -
KLMA_60191_ERNG_FLIII_NG_Rot2p_complex ER Glycan trimming III | 6 H2O[endoplasmic reticulum] + KLMA_60191_G1M9 [endoplasmic reticulum] => 6 D-glucose[endoplasmic reticulum] + KLMA_60191_M9 [endoplasmic reticulum] | several | - | - | -

Subsystem: Transport